A KEGG organism pathway
Organism: Borreliella afzelii HLJ01 (Prokaryotes > Bacteria > Spirochaetota > Borreliella)
The steps and any description are KEGG's general ones. This genome's genes are matched to them by orthology.

[Reactions]
  Propanoyl phosphate <=> Propanoyl-CoA. Propanoyl-CoA + Orthophosphate <=> Propanoyl phosphate + CoA (R00921, EC 2.3.1.8). Catalysed by phosphate acetyltransferase: pta (BafHLJ01_0645).
  Propanoate <=> Propanoyl phosphate. ATP + Propanoate <=> ADP + Propanoyl phosphate (R01353, EC 2.7.2.1). Catalysed by acetate kinase: ackA (BafHLJ01_0684).
  2-Hydroxybutanoic acid <=> 2-Oxobutanoate. 2-Hydroxybutanoic acid + NAD+ <=> 2-Oxobutanoate + NADH + H+ (R01000, EC 1.1.1.27). Catalysed by L-lactate dehydrogenase: ldh (BafHLJ01_0090).
  Glycerone phosphate => Methylglyoxal. Glycerone phosphate <=> Methylglyoxal + Orthophosphate (R01016, EC 4.2.3.3). Catalysed by methylglyoxal synthase: mgsA (BafHLJ01_0395).

Name of this pathway: Propanoate metabolism - Borreliella afzelii HLJ01
KEGG pathway bafh00640
Class: Metabolism > Carbohydrate metabolism
